output_orthofinder_from_sf301 (PaulineGHG/aucomana): superpathway of pyrimidine deoxyribonucleotides de novo biosynthesis (E. coli)
Organism: an organism or community that the file does not name
11 reactions and 10 genes.

1. ribonucleoside-diphosphate reductase 1, beta subunit, B2
   CDP + a reduced thioredoxin => dCDP + an oxidized thioredoxin + H2O  (cytosol)
   Genes: (EcHS_A2375) or (EcHS_A2811) or (EcHS_A2812)

2. nucleoside diphosphate kinase
   dCDP + ATP => dCTP + ADP  (cytosol)
   Genes: EcHS_A2669

3. 2-deoxycytidine 5-triphosphate deaminase
   H+ + dCTP + H2O => ammonium + dUTP  (cytosol)
   Genes: EcHS_A2205

4. deoxyuridinetriphosphatase
   dUTP + H2O => H+ + dUMP + diphosphate  (cytosol)
   Genes: EcHS_A3849

5. thymidylate synthetase
   a 5,10-methylenetetrahydrofolate + dUMP => dTMP + a 7,8-dihydrofolate  (cytosol)
   Genes: EcHS_A2973

6. putative thymidylate kinase
   ATP + dTMP => ADP + dTDP  (cytosol)
   Genes: (EcHS_A1219) or (EcHS_A1220)

7. nucleoside diphosphate kinase
   dTDP + ATP => dTTP + ADP  (cytosol)
   Genes: EcHS_A2669

8. anaerobic ribonucleoside-triphosphate reductase
   formate + CTP + H+ => dCTP + CO2 + H2O  (cytosol)
   Genes: EcHS_A4492

9. anaerobic ribonucleoside-triphosphate reductase
   formate + UTP + H+ => dUTP + CO2 + H2O  (cytosol)
   Genes: EcHS_A4492

10. ribonucleoside-diphosphate reductase 1, beta subunit, B2
   UDP + a reduced thioredoxin => dUDP + an oxidized thioredoxin + H2O  (cytosol)
   Genes: (EcHS_A2375) or (EcHS_A2811) or (EcHS_A2812)

11. nucleoside diphosphate kinase
   dUDP + ATP => dUTP + ADP  (cytosol)
   Genes: EcHS_A2669